# Biosynthesis of nucleotide sugars - Heyndrickxia vini
KEGG pathway bvj01250
Organism: Heyndrickxia vini (Prokaryotes > Bacteria > Bacilli > Heyndrickxia)
The steps and any description are KEGG's general ones. This genome's genes are matched to them by orthology.
Only part of this genome's gene assignments is listed here.
Class: Pathway map

[UDP-MurNAc biosynthesis, Fru-6P => UDP-MurNAc (module M00995, complete in this genome)]
1) D-Fructose 6-phosphate => D-Glucosamine 6-phosphate. L-Glutamine + D-Fructose 6-phosphate <=> L-Glutamate + D-Glucosamine 6-phosphate (R00768, EC 2.6.1.16). Catalysed by glutamine---fructose-6-phosphate transaminase (isomerizing): glmS (I5776_01040), glmS (I5776_04505).
2) D-Glucosamine 6-phosphate => alpha-D-Glucosamine 1-phosphate. alpha-D-Glucosamine 1-phosphate <=> D-Glucosamine 6-phosphate (R02060, EC 5.4.2.10). Catalysed by phosphoglucosamine mutase: I5776_01035.
3) alpha-D-Glucosamine 1-phosphate => N-Acetyl-alpha-D-glucosamine 1-phosphate. Acetyl-CoA + alpha-D-Glucosamine 1-phosphate <=> CoA + N-Acetyl-alpha-D-glucosamine 1-phosphate (R05332, EC 2.3.1.157). Catalysed by bifunctional UDP-N-acetylglucosamine pyrophosphorylase / glucosamine-1-phosphate N-acetyltransferase: glmU (I5776_00285).
4) N-Acetyl-alpha-D-glucosamine 1-phosphate => UDP-N-acetyl-alpha-D-glucosamine. UTP + N-Acetyl-alpha-D-glucosamine 1-phosphate <=> Diphosphate + UDP-N-acetyl-alpha-D-glucosamine (R00416, EC 2.7.7.23). Catalysed by bifunctional UDP-N-acetylglucosamine pyrophosphorylase / glucosamine-1-phosphate N-acetyltransferase: glmU.
5) UDP-N-acetyl-alpha-D-glucosamine => UDP-N-acetyl-3-(1-carboxyvinyl)-D-glucosamine. Phosphoenolpyruvate + UDP-N-acetyl-alpha-D-glucosamine <=> UDP-N-acetyl-3-(1-carboxyvinyl)-D-glucosamine + Orthophosphate (R00660, EC 2.5.1.7). Catalysed by UDP-N-acetylglucosamine 1-carboxyvinyltransferase: murA (I5776_19910), I5776_20065.
6) UDP-N-acetyl-3-(1-carboxyvinyl)-D-glucosamine => UDP-N-acetylmuramate. UDP-N-acetylmuramate + NAD+ <=> UDP-N-acetyl-3-(1-carboxyvinyl)-D-glucosamine + NADH + H+ (R03191, EC 1.3.1.98). Catalysed by UDP-N-acetylmuramate dehydrogenase: murB (I5776_02010). Alternatively: UDP-N-acetylmuramate + NADP+ <=> UDP-N-acetyl-3-(1-carboxyvinyl)-D-glucosamine + NADPH + H+ (R03192, EC 1.3.1.98). Catalysed by UDP-N-acetylmuramate dehydrogenase: murB.

[UDP-Glc biosynthesis, Glc => UDP-Glc (module M00549, complete in this genome)]
1) alpha-D-Glucose => alpha-D-Glucose 6-phosphate. ATP + alpha-D-Glucose <=> ADP + alpha-D-Glucose 6-phosphate (R01786, EC 2.7.1.2). Catalysed by glucokinase: I5776_03845, I5776_08205, I5776_15900.
2) alpha-D-Glucose 6-phosphate => D-Glucose 1-phosphate. D-Glucose 1-phosphate <=> alpha-D-Glucose 6-phosphate (R00959, EC 5.4.2.2). Catalysed by phosphoglucomutase: I5776_03560.
3) D-Glucose 1-phosphate => UDP-glucose. UTP + D-Glucose 1-phosphate <=> Diphosphate + UDP-glucose (R00289, EC 2.7.7.9). Catalysed by UTP--glucose-1-phosphate uridylyltransferase: galU (I5776_09710).

[CMP-Neu5Ac biosynthesis, bacteria, UDP-GlcNAc => CMP-Neu5Ac (module M00922, partly present)]
1) UDP-N-acetyl-alpha-D-glucosamine => N-Acetyl-D-mannosamine. UDP-N-acetyl-alpha-D-glucosamine + H2O <=> N-Acetyl-D-mannosamine + UDP (R00414, EC 3.2.1.183). Catalysed by UDP-N-acetylglucosamine 2-epimerase (hydrolysing): neuC (I5776_04790).
2) N-Acetyl-D-mannosamine => N-Acetylneuraminate. N-Acetylneuraminate + Orthophosphate <=> N-Acetyl-D-mannosamine + Phosphoenolpyruvate + H2O (R01804, EC 2.5.1.56). Catalysed by N-acetylneuraminate synthase: I5776_04795.
3) N-Acetylneuraminate <=> CMP-N-acetylneuraminate. Reaction R01117.

[Further reactions]
- N-Acetyl-D-mannosamine 6-phosphate => N-Acetylneuraminate 9-phosphate. N-Acetylneuraminate 9-phosphate + Orthophosphate <=> N-Acetyl-D-mannosamine 6-phosphate + Phosphoenolpyruvate + H2O (R04435, EC 2.5.1.56). Catalysed by N-acetylneuraminate synthase: I5776_04795.
- UDP-N-acetyl-alpha-D-glucosamine => UDP-N-acetyl-2-amino-2-deoxy-D-glucuronate. UDP-N-acetyl-alpha-D-glucosamine + 2 NAD+ + H2O <=> UDP-N-acetyl-2-amino-2-deoxy-D-glucuronate + 2 NADH + 2 H+ (R00421, EC 1.1.1.136). Catalysed by UDP-N-acetyl-D-glucosamine dehydrogenase: I5776_14080.
- UDP-N-acetyl-2-amino-2-deoxy-D-glucuronate => UDP-2-acetamido-2-deoxy-alpha-D-ribo-hex-3-uluronate. UDP-N-acetyl-2-amino-2-deoxy-D-glucuronate + NAD+ <=> UDP-2-acetamido-2-deoxy-alpha-D-ribo-hex-3-uluronate + NADH + H+ (R10140, EC 1.1.1.335). Catalysed by UDP-N-acetyl-2-amino-2-deoxyglucuronate dehydrogenase: I5776_14050.
- alpha-D-Galactose 1-phosphate => UDP-alpha-D-galactose. UDP-glucose + alpha-D-Galactose 1-phosphate <=> D-Glucose 1-phosphate + UDP-alpha-D-galactose (R00955, EC 2.7.7.12). Catalysed by UDPglucose--hexose-1-phosphate uridylyltransferase: galT (I5776_03605).
- UDP-N-acetyl-alpha-D-glucosamine <=> UDP-N-acetyl-D-mannosamine (R00420, EC 5.1.3.14). Catalysed by UDP-N-acetylglucosamine 2-epimerase (non-hydrolysing): wecB (I5776_19975).
- UDP-glucose <=> UDP-alpha-D-galactose (R00291, EC 5.1.3.2). Catalysed by UDP-glucose 4-epimerase: galE (I5776_03485), galE (I5776_03600), I5776_05235.
- alpha-D-Glucose 6-phosphate <=> D-Fructose 6-phosphate (R13199, EC 5.3.1.9). Catalysed by glucose-6-phosphate isomerase: I5776_06260.

[Modules complete in this genome]
- UDP-Glc biosynthesis, Glc => UDP-Glc (M00549)
- UDP-GlcNAc biosynthesis, prokaryotes, Fru-6P => UDP-GlcNAc (M00909)
- UDP-MurNAc biosynthesis, Fru-6P => UDP-MurNAc (M00995)
